L-isoleucine biosynthesis I (from threonine) in an organism or community that the file does not name
Subsystem of filtered-Reactions.tbl (DriesClose/Validation-PaRMMoSaHN), a genome-scale metabolic model of an organism or community that the file does not name. It holds 23 reactions and 11 genes.

1. L-serine ammonia-lyase (rxn00165_c0), EC 4.3.1.17, 4.2.1.13
   L-Serine → Pyruvate + NH3  (cytosol)
   Genes: OCPOBL_03945 and OCPOBL_03950

2. pyruvate:pyruvate acetaldehydetransferase (decarboxylating) (rxn00003_c0), EC 2.2.1.6, 4.1.3.18
   2 Pyruvate + H+ → CO2 + ALCTT  (cytosol)
   Genes: OCPOBL_03995 or OCPOBL_27655

3. 2-Acetolactate pyruvate-lyase (carboxylating) (rxn02185_c0), EC 2.2.1.6, 4.1.3.18
   ALCTT + TPP ⇌ Pyruvate + 2-Hydroxyethyl-ThPP  (cytosol)
   Genes: OCPOBL_03995 or OCPOBL_27655

4. pyruvate:thiamin diphosphate acetaldehydetransferase (decarboxylating) (rxn00011_c0), EC 2.2.1.6, 4.1.3.18
   Pyruvate + H+ + TPP → CO2 + 2-Hydroxyethyl-ThPP  (cytosol)
   Genes: OCPOBL_03995 or OCPOBL_27655

5. (S)-2-Aceto-2-hydroxybutanoate pyruvate-lyase (carboxylating) (rxn03194_c0), EC 2.2.1.6, 4.1.3.18
   2-Hydroxyethyl-ThPP + 2-Oxobutyrate ⇌ TPP + 2-Aceto-2-hydroxybutanoate  (cytosol)
   Genes: OCPOBL_03995 or OCPOBL_27655

6. (S)-2-Acetolactate pyruvate-lyase (carboxylating) (rxn15491_c0), EC 2.2.1.6, 4.1.3.18
   TPP + (2S)-2-hydroxy-2-methyl-3-oxobutanoate ⇌ Pyruvate + 2-Hydroxyethyl-ThPP  (cytosol)
   Genes: OCPOBL_03995 or OCPOBL_27655

7. pyruvate:2-oxobutanoate acetaldehydetransferase (decarboxylating) (rxn08043_c0), EC 2.2.1.6, 4.1.3.18
   Pyruvate + H+ + 2-Oxobutyrate → CO2 + 2-Aceto-2-hydroxybutanoate  (cytosol)
   Genes: OCPOBL_03995 or OCPOBL_27655

8. (S)-2-Aceto-2-hydroxybutanoate:NADP+ oxidoreductase (isomerizing) (rxn03436_c0), EC 1.1.1.86, 1.1.1.89
   2-Aceto-2-hydroxybutanoate ⇌ (R)-3-Hydroxy-3-methyl-2-oxopentanoate  (cytosol)
   Genes: OCPOBL_09750

9. (R)-2,3-Dihydroxy-3-methylpentanoate:NADP+ oxidoreductase (isomerizing) (rxn03435_c0), EC 1.1.1.86, 1.1.1.89
   NADP + 2,3-Dihydroxy-3-methylvalerate ⇌ H+ + NADPH + (R)-3-Hydroxy-3-methyl-2-oxopentanoate  (cytosol)
   Genes: OCPOBL_09750

10. ketol-acid reductoisomerase (2-Acetolactate) (rxn08764_c0), EC 1.1.1.86, 1.1.1.89
   H+ + NADPH + 2-Aceto-2-hydroxybutanoate ⇌ NADP + 2,3-Dihydroxy-3-methylvalerate  (cytosol)
   Genes: OCPOBL_09750

11. (R)-2,3-Dihydroxy-3-methylpentanoate hydro-lyase (rxn03437_c0), EC 4.2.1.9
   2,3-Dihydroxy-3-methylvalerate → H2O + 3MOP  (cytosol)
   Genes: OCPOBL_03990 or OCPOBL_16680 or OCPOBL_18315 or OCPOBL_24255

12. L-Isoleucine:2-oxoglutarate aminotransferase (rxn01575_c0), EC 2.6.1.42
   2-Oxoglutarate + L-Isoleucine ⇌ L-Glutamate + 3MOP  (cytosol)
   Genes: OCPOBL_25670

13. L-Leucine:2-oxoglutarate aminotransferase (rxn00806_c0), EC 2.6.1.42
   2-Oxoglutarate + L-Leucine ⇌ L-Glutamate + 4MOP  (cytosol)
   Genes: OCPOBL_25670

14. L-Valine:2-oxoglutarate aminotransferase (rxn00903_c0), EC 2.6.1.42
   2-Oxoglutarate + L-Valine ⇌ L-Glutamate + 3-Methyl-2-oxobutanoate  (cytosol)
   Genes: OCPOBL_25670

15. dihydroxy-acid dehydratase (2,3-dihydroxy-3-methylpentanoate) (rxn09889_c0), EC 4.2.1.9
   2,3-Dihydroxy-3-methylvalerate → H2O + (R)-2-Oxo-3-methylpentanoate  (cytosol)
   Genes: OCPOBL_03990 or OCPOBL_16680 or OCPOBL_18315 or OCPOBL_24255

16. pyruvate:pyruvate acetaldehydetransferase (decarboxylating) (rxn15021_c0), EC 2.2.1.6, 4.1.3.18
   2 Pyruvate + H+ → CO2 + (2S)-2-hydroxy-2-methyl-3-oxobutanoate  (cytosol)
   Genes: OCPOBL_03995 or OCPOBL_27655

17. (R)-2,3-Dihydroxy-3-methylbutanoate:NADP+ oxidoreductase (isomerizing) (rxn15466_c0), EC 1.1.1.86, 1.1.1.89
   NADP + (2R)-2,3-dihydroxy-3-methylbutanoate ⇌ H+ + NADPH + (2S)-2-hydroxy-2-methyl-3-oxobutanoate  (cytosol)
   Genes: OCPOBL_09750

18. (S)-2-Acetolactate methylmutase (rxn15511_c0), EC 1.1.1.86, 1.1.1.89
   (2S)-2-hydroxy-2-methyl-3-oxobutanoate ⇌ 2-Oxo-3-hydroxyisovalerate  (cytosol)
   Genes: OCPOBL_09750

19. (R)-2,3-Dihydroxy-3-methylbutanoate:NADP+ oxidoreductase (isomerizing) (rxn03068_c0), EC 1.1.1.86, 1.1.1.89
   NADP + 2,3-Dihydroxy-isovalerate ⇌ H+ + NADPH + 2-Oxo-3-hydroxyisovalerate  (cytosol)
   Genes: OCPOBL_09750

20. 2,3-Dihydroxy-3-methylbutanoate:NADP+ oxidoreductase (isomerizing) (rxn02186_c0), EC 1.1.1.86, 1.1.1.89
   ALCTT + H+ + NADPH → NADP + 2,3-Dihydroxy-isovalerate  (cytosol)
   Genes: OCPOBL_09750

21. 2,3-Dihydroxy-3-methylbutanoate hydro-lyase (rxn00898_c0), EC 4.2.1.9
   2,3-Dihydroxy-isovalerate → H2O + 3-Methyl-2-oxobutanoate  (cytosol)
   Genes: OCPOBL_03990 or OCPOBL_16680 or OCPOBL_18315 or OCPOBL_24255

22. L-threonine ammonia-lyase (2-oxobutanoate-forming) (rxn00737_c0), EC 4.3.1.19, 4.2.1.16
   L-Threonine → NH3 + 2-Oxobutyrate  (cytosol)
   Genes: OCPOBL_05135

23. (R)-2,3-Dihydroxy-3-methylbutanoate hydro-lyase (rxn15467_c0), EC 4.2.1.9
   (2R)-2,3-dihydroxy-3-methylbutanoate → H2O + 3-Methyl-2-oxobutanoate  (cytosol)
   Genes: OCPOBL_03990 or OCPOBL_16680 or OCPOBL_18315 or OCPOBL_24255